A KEGG organism pathway
Organism: Lacticaseibacillus rhamnosus Lc 705 (Prokaryotes > Bacteria > Bacilli > Lacticaseibacillus)
Genes are placed on KEGG's reference pathway by orthology. The organism may not use every step.

[Reaction sequence 1]
1. Acetyl-[acyl-carrier protein] + Malonyl-[acyl-carrier protein] => Acetoacetyl-[acp]. Acetyl-[acyl-carrier protein] + Malonyl-[acyl-carrier protein] <=> Acetoacetyl-[acp] + CO2 + Acyl-carrier protein (R04355, EC 2.3.1.179). Catalysed by 3-oxoacyl-[acyl-carrier-protein] synthase II: fabF (LC705_02111).
2. Acetoacetyl-[acp] <=> (3R)-3-Hydroxybutanoyl-[acyl-carrier protein]. (3R)-3-Hydroxybutanoyl-[acyl-carrier protein] + NADP+ <=> Acetoacetyl-[acp] + NADPH + H+ (R04533, EC 1.1.1.100). Catalysed by 3-oxoacyl-[acyl-carrier protein] reductase: fabG (LC705_00399), fabG (LC705_00934), fabG (LC705_02053), fabG (LC705_02112).
3. (3R)-3-Hydroxybutanoyl-[acyl-carrier protein] <=> But-2-enoyl-[acyl-carrier protein]. (3R)-3-Hydroxybutanoyl-[acyl-carrier protein] <=> But-2-enoyl-[acyl-carrier protein] + H2O (R04428, EC 4.2.1.59). Catalysed by 3-hydroxyacyl-[acyl-carrier-protein] dehydratase: fabZ (LC705_02109), fabZ (LC705_02118).
4. But-2-enoyl-[acyl-carrier protein] <=> Butyryl-[acp]. Butyryl-[acp] + NAD+ <=> But-2-enoyl-[acyl-carrier protein] + NADH + H+ (R04429, EC 1.3.1.9). Catalysed by enoyl-[acyl-carrier protein] reductase II: fabK (LC705_02114).
5. Butyryl-[acp] + Malonyl-[acyl-carrier protein] => 3-Oxohexanoyl-[acp]. Butyryl-[acp] + Malonyl-[acyl-carrier protein] <=> 3-Oxohexanoyl-[acp] + CO2 + Acyl-carrier protein (R04952, EC 2.3.1.179). Catalysed by 3-oxoacyl-[acyl-carrier-protein] synthase II: fabF.
6. 3-Oxohexanoyl-[acp] <=> (3R)-3-Hydroxyhexanoyl-[acyl-carrier protein]. (3R)-3-Hydroxyhexanoyl-[acyl-carrier protein] + NADP+ <=> 3-Oxohexanoyl-[acp] + NADPH + H+ (R04953, EC 1.1.1.100). Catalysed by 3-oxoacyl-[acyl-carrier protein] reductase: fabG.
7. (3R)-3-Hydroxyhexanoyl-[acyl-carrier protein] <=> trans-Hex-2-enoyl-[acp]. (3R)-3-Hydroxyhexanoyl-[acyl-carrier protein] <=> trans-Hex-2-enoyl-[acp] + H2O (R04954, EC 4.2.1.59). Catalysed by 3-hydroxyacyl-[acyl-carrier-protein] dehydratase: fabZ.
8. trans-Hex-2-enoyl-[acp] <=> Hexanoyl-[acp]. Hexanoyl-[acp] + NAD+ <=> trans-Hex-2-enoyl-[acp] + NADH + H+ (R04955, EC 1.3.1.9). Catalysed by enoyl-[acyl-carrier protein] reductase II: fabK.
9. Hexanoyl-[acp] + Malonyl-[acyl-carrier protein] => 3-Oxooctanoyl-[acp]. Hexanoyl-[acp] + Malonyl-[acyl-carrier protein] <=> 3-Oxooctanoyl-[acp] + CO2 + Acyl-carrier protein (R04957, EC 2.3.1.179). Catalysed by 3-oxoacyl-[acyl-carrier-protein] synthase II: fabF.
10. 3-Oxooctanoyl-[acp] <=> (3R)-3-Hydroxyoctanoyl-[acyl-carrier protein]. (3R)-3-Hydroxyoctanoyl-[acyl-carrier protein] + NADP+ <=> 3-Oxooctanoyl-[acp] + NADPH + H+ (R04536, EC 1.1.1.100). Catalysed by 3-oxoacyl-[acyl-carrier protein] reductase: fabG.
11. (3R)-3-Hydroxyoctanoyl-[acyl-carrier protein] <=> trans-Oct-2-enoyl-[acp]. (3R)-3-Hydroxyoctanoyl-[acyl-carrier protein] <=> trans-Oct-2-enoyl-[acp] + H2O (R04537, EC 4.2.1.59). Catalysed by 3-hydroxyacyl-[acyl-carrier-protein] dehydratase: fabZ.
12. trans-Oct-2-enoyl-[acp] <=> Octanoyl-[acp]. Octanoyl-[acp] + NAD+ <=> trans-Oct-2-enoyl-[acp] + NADH + H+ (R04958, EC 1.3.1.9). Catalysed by enoyl-[acyl-carrier protein] reductase II: fabK.
13. Octanoyl-[acp] + Malonyl-[acyl-carrier protein] => 3-Oxodecanoyl-[acp]. Octanoyl-[acp] + Malonyl-[acyl-carrier protein] <=> 3-Oxodecanoyl-[acp] + CO2 + Acyl-carrier protein (R04960, EC 2.3.1.179). Catalysed by 3-oxoacyl-[acyl-carrier-protein] synthase II: fabF.
14. 3-Oxodecanoyl-[acp] <=> (3R)-3-Hydroxydecanoyl-[acyl-carrier protein]. (3R)-3-Hydroxydecanoyl-[acyl-carrier protein] + NADP+ <=> 3-Oxodecanoyl-[acp] + NADPH (R04534, EC 1.1.1.100). Catalysed by 3-oxoacyl-[acyl-carrier protein] reductase: fabG.
15. (3R)-3-Hydroxydecanoyl-[acyl-carrier protein] <=> trans-Dec-2-enoyl-[acp]. (3R)-3-Hydroxydecanoyl-[acyl-carrier protein] <=> trans-Dec-2-enoyl-[acp] + H2O (R04535, EC 4.2.1.59). Catalysed by 3-hydroxyacyl-[acyl-carrier-protein] dehydratase: fabZ.
16. trans-Dec-2-enoyl-[acp] <=> Decanoyl-[acp]. Decanoyl-[acp] + NAD+ <=> trans-Dec-2-enoyl-[acp] + NADH + H+ (R04961, EC 1.3.1.9). Catalysed by enoyl-[acyl-carrier protein] reductase II: fabK.
17. Decanoyl-[acp] + Malonyl-[acyl-carrier protein] => 3-Oxododecanoyl-[acp]. Decanoyl-[acp] + Malonyl-[acyl-carrier protein] <=> 3-Oxododecanoyl-[acp] + CO2 + Acyl-carrier protein (R04963, EC 2.3.1.179). Catalysed by 3-oxoacyl-[acyl-carrier-protein] synthase II: fabF.
18. 3-Oxododecanoyl-[acp] <=> (3R)-3-Hydroxydodecanoyl-[acyl-carrier protein]. (3R)-3-Hydroxydodecanoyl-[acyl-carrier protein] + NADP+ <=> 3-Oxododecanoyl-[acp] + NADPH + H+ (R04964, EC 1.1.1.100). Catalysed by 3-oxoacyl-[acyl-carrier protein] reductase: fabG.
19. (3R)-3-Hydroxydodecanoyl-[acyl-carrier protein] <=> trans-Dodec-2-enoyl-[acp]. (3R)-3-Hydroxydodecanoyl-[acyl-carrier protein] <=> trans-Dodec-2-enoyl-[acp] + H2O (R04965, EC 4.2.1.59). Catalysed by 3-hydroxyacyl-[acyl-carrier-protein] dehydratase: fabZ.
20. trans-Dodec-2-enoyl-[acp] <=> Dodecanoyl-[acyl-carrier protein]. Dodecanoyl-[acyl-carrier protein] + NAD+ <=> trans-Dodec-2-enoyl-[acp] + NADH + H+ (R04724, EC 1.3.1.9). Catalysed by enoyl-[acyl-carrier protein] reductase II: fabK.
21. Dodecanoyl-[acyl-carrier protein] + Malonyl-[acyl-carrier protein] => 3-Oxotetradecanoyl-[acp]. Dodecanoyl-[acyl-carrier protein] + Malonyl-[acyl-carrier protein] <=> 3-Oxotetradecanoyl-[acp] + CO2 + Acyl-carrier protein (R04726, EC 2.3.1.179). Catalysed by 3-oxoacyl-[acyl-carrier-protein] synthase II: fabF.
22. 3-Oxotetradecanoyl-[acp] <=> (3R)-3-Hydroxytetradecanoyl-[acyl-carrier protein]. (3R)-3-Hydroxytetradecanoyl-[acyl-carrier protein] + NADP+ <=> 3-Oxotetradecanoyl-[acp] + NADPH + H+ (R04566, EC 1.1.1.100). Catalysed by 3-oxoacyl-[acyl-carrier protein] reductase: fabG.
23. (3R)-3-Hydroxytetradecanoyl-[acyl-carrier protein] <=> trans-Tetradec-2-enoyl-[acp]. (3R)-3-Hydroxytetradecanoyl-[acyl-carrier protein] <=> trans-Tetradec-2-enoyl-[acp] + H2O (R04568, EC 4.2.1.59). Catalysed by 3-hydroxyacyl-[acyl-carrier-protein] dehydratase: fabZ.
24. trans-Tetradec-2-enoyl-[acp] <=> Tetradecanoyl-[acp]. Tetradecanoyl-[acp] + NAD+ <=> trans-Tetradec-2-enoyl-[acp] + NADH + H+ (R04966, EC 1.3.1.9). Catalysed by enoyl-[acyl-carrier protein] reductase II: fabK.
25. Tetradecanoyl-[acp] + Malonyl-[acyl-carrier protein] => 3-Oxohexadecanoyl-[acp]. Tetradecanoyl-[acp] + Malonyl-[acyl-carrier protein] <=> 3-Oxohexadecanoyl-[acp] + CO2 + Acyl-carrier protein (R04968, EC 2.3.1.179). Catalysed by 3-oxoacyl-[acyl-carrier-protein] synthase II: fabF.
26. 3-Oxohexadecanoyl-[acp] <=> (3R)-3-Hydroxypalmitoyl-[acyl-carrier protein]. (3R)-3-Hydroxypalmitoyl-[acyl-carrier protein] + NADP+ <=> 3-Oxohexadecanoyl-[acp] + NADPH + H+ (R04543, EC 1.1.1.100). Catalysed by 3-oxoacyl-[acyl-carrier protein] reductase: fabG.
27. (3R)-3-Hydroxypalmitoyl-[acyl-carrier protein] <=> trans-Hexadec-2-enoyl-[acp]. (3R)-3-Hydroxypalmitoyl-[acyl-carrier protein] <=> trans-Hexadec-2-enoyl-[acp] + H2O (R04544, EC 4.2.1.59). Catalysed by 3-hydroxyacyl-[acyl-carrier-protein] dehydratase: fabZ.
28. trans-Hexadec-2-enoyl-[acp] <=> Hexadecanoyl-[acp]. Hexadecanoyl-[acp] + NAD+ <=> trans-Hexadec-2-enoyl-[acp] + NADH + H+ (R04969, EC 1.3.1.9). Catalysed by enoyl-[acyl-carrier protein] reductase II: fabK.

[Reaction sequence 2 (genes listed for only part of it)]
1. Acetyl-CoA <=> Malonyl-CoA. ATP + Acetyl-CoA + HCO3- <=> ADP + Orthophosphate + Malonyl-CoA (R00742, EC 6.4.1.2). Catalysed by acetyl-CoA carboxylase, biotin carboxylase subunit: accC (LC705_02108); acetyl-CoA carboxylase carboxyl transferase subunit beta: accD (LC705_02107); acetyl-CoA carboxylase biotin carboxyl carrier protein: accB (LC705_02110).
2. Malonyl-CoA => Malonyl-[acyl-carrier protein]. Malonyl-CoA + Acyl-carrier protein <=> CoA + Malonyl-[acyl-carrier protein] (R01626, EC 2.3.1.39). Catalysed by [acyl-carrier-protein] S-malonyltransferase: fabD (LC705_02113).
3. From the substrate of step 1: Acetyl-CoA => Acetyl-[acyl-carrier protein]. Reaction R01624. No gene is listed for this step.
4. Acetyl-[acyl-carrier protein] + Malonyl-[acyl-carrier protein] => Acetoacetyl-[acp]. Reaction R04355 (fabF), as in step 1 of reaction sequence 1.
* Alternative to steps 3-4: Acetyl-CoA + Malonyl-[acyl-carrier protein] => Acetoacetyl-[acp]. Acetyl-CoA + Malonyl-[acyl-carrier protein] <=> Acetoacetyl-[acp] + CoA + CO2 (R10707, EC 2.3.1.180). Catalysed by 3-oxoacyl-[acyl-carrier-protein] synthase III: fabH (LC705_02116).

[Further reactions]
* Acyl-[acyl-carrier protein] + Malonyl-[acyl-carrier protein] => 3-Oxoacyl-[acyl-carrier protein]. Acyl-[acyl-carrier protein] + Malonyl-[acyl-carrier protein] <=> 3-Oxoacyl-[acyl-carrier protein] + CO2 + Acyl-carrier protein (R02768, EC 2.3.1.179). Catalysed by 3-oxoacyl-[acyl-carrier-protein] synthase II: fabF.
* 3-Oxoacyl-[acyl-carrier protein] <=> (3R)-3-Hydroxyacyl-[acyl-carrier protein]. (3R)-3-Hydroxyacyl-[acyl-carrier protein] + NADP+ <=> 3-Oxoacyl-[acyl-carrier protein] + NADPH + H+ (R02767, EC 1.1.1.100). Catalysed by 3-oxoacyl-[acyl-carrier protein] reductase: fabG.
* (3R)-3-Hydroxyacyl-[acyl-carrier protein] <=> trans-2,3-Dehydroacyl-[acyl-carrier protein]. (3R)-3-Hydroxyacyl-[acyl-carrier protein] <=> trans-2,3-Dehydroacyl-[acyl-carrier protein] + H2O (R10208, EC 4.2.1.59). Catalysed by 3-hydroxyacyl-[acyl-carrier-protein] dehydratase: fabZ.
* trans-2,3-Dehydroacyl-[acyl-carrier protein] <=> Acyl-[acyl-carrier protein]. Acyl-[acyl-carrier protein] + NAD+ <=> trans-2,3-Dehydroacyl-[acyl-carrier protein] + NADH + H+ (R01403, EC 1.3.1.9). Catalysed by enoyl-[acyl-carrier protein] reductase II: fabK.
* Hexadecanoyl-[acp] + Malonyl-[acyl-carrier protein] => 3-Oxostearoyl-[acp]. Hexadecanoyl-[acp] + Malonyl-[acyl-carrier protein] <=> 3-Oxostearoyl-[acp] + Acyl-carrier protein + CO2 (R07762, EC 2.3.1.179). Catalysed by 3-oxoacyl-[acyl-carrier-protein] synthase II: fabF.
* 3-Oxostearoyl-[acp] <=> (3R)-3-Hydroxyoctadecanoyl-[acyl-carrier protein]. 3-Oxostearoyl-[acp] + NADPH + H+ <=> (3R)-3-Hydroxyoctadecanoyl-[acyl-carrier protein] + NADP+ (R07763, EC 1.1.1.100). Catalysed by 3-oxoacyl-[acyl-carrier protein] reductase: fabG.
* (3R)-3-Hydroxyoctadecanoyl-[acyl-carrier protein] <=> (2E)-Octadecenoyl-[acp]. (3R)-3-Hydroxyoctadecanoyl-[acyl-carrier protein] <=> (2E)-Octadecenoyl-[acp] + H2O (R07764, EC 2.3.1.-, 4.2.1.-). Catalysed by 3-hydroxyacyl-[acyl-carrier-protein] dehydratase: fabZ.
* (2E)-Octadecenoyl-[acp] <=> Octadecanoyl-[acyl-carrier protein]. (2E)-Octadecenoyl-[acp] + NADH + H+ <=> Octadecanoyl-[acyl-carrier protein] + NAD+ (R07765, EC 1.3.1.9). Catalysed by enoyl-[acyl-carrier protein] reductase II: fabK.

[Other genes on the map]
* acpP (LC705_01639): Acyl carrier protein [K02078]
* acpP (LC705_02115): Acyl carrier protein [K02078]

Name of this pathway: Fatty acid biosynthesis - Lacticaseibacillus rhamnosus Lc 705
KEGG pathway lrl00061
Class: Metabolism > Lipid metabolism

[Modules complete in this genome]
* Fatty acid biosynthesis, elongation (M00083)
